# Metabolic pathways - Bacillus smithii (part 3 of 7)
KEGG pathway bsm01100
Organism: Bacillus smithii (Prokaryotes > Bacteria > Bacilli > Bacillus)
Genes are placed on KEGG's reference pathway by orthology. The organism may not use every step.

Polyamine biosynthesis, arginine => agmatine => putrescine => spermidine (module M00133, complete in this genome)
Step 3: New starting compound: S-Adenosyl-L-methionine <=> S-Adenosylmethioninamine. Reaction R00178 (BSM4216_2840), as in step 2 of module M00034.
Step 4: S-Adenosylmethioninamine + Putrescine <=> Spermidine. Reaction R01920 (BSM4216_3714, BSM4216_3740), as in step 3 of module M00034.

C1-unit interconversion, prokaryotes (module M00140, complete in this genome)
Step 1: Tetrahydrofolate <=> 5,10-Methylenetetrahydrofolate. 5,10-Methylenetetrahydrofolate + Glycine + H2O <=> Tetrahydrofolate + L-Serine (R00945, EC 2.1.2.1). Catalysed by glycine hydroxymethyltransferase: BSM4216_3669.
Step 2: 5,10-Methylenetetrahydrofolate <=> 5,10-Methenyltetrahydrofolate. 5,10-Methylenetetrahydrofolate + NADP+ <=> 5,10-Methenyltetrahydrofolate + NADPH (R01220, EC 1.5.1.5). Catalysed by methylenetetrahydrofolate dehydrogenase (NADP+) / methenyltetrahydrofolate cyclohydrolase: BSM4216_2509.
Step 3: 5,10-Methenyltetrahydrofolate <=> 10-Formyltetrahydrofolate. 5,10-Methenyltetrahydrofolate + H2O <=> 10-Formyltetrahydrofolate + H+ (R01655, EC 3.5.4.9). Catalysed by methylenetetrahydrofolate dehydrogenase (NADP+) / methenyltetrahydrofolate cyclohydrolase: BSM4216_2509.
Step 4: 10-Formyltetrahydrofolate <=> Tetrahydrofolate. Tetrahydrofolate + Formate + ATP <=> ADP + Orthophosphate + 10-Formyltetrahydrofolate (R00943, EC 6.3.4.3). Catalysed by formate--tetrahydrofolate ligase: BSM4216_2264.

Formaldehyde assimilation, ribulose monophosphate pathway (module M00345, complete in this genome)
Step 1: D-Ribulose 5-phosphate + Formaldehyde <=> D-arabino-Hex-3-ulose 6-phosphate (R05338, EC 4.1.2.43). Catalysed by 3-hexulose-6-phosphate synthase: BSM4216_0641.
Step 2: D-arabino-Hex-3-ulose 6-phosphate <=> D-Fructose 6-phosphate (R05339, EC 5.3.1.27). Catalysed by 6-phospho-3-hexuloisomerase: BSM4216_0640.
Step 3: D-Fructose 6-phosphate <=> D-Fructose 1,6-bisphosphate. Reaction R00756 (BSM4216_2859), as in step 3 of module M00001.
Step 4: D-Fructose 1,6-bisphosphate <=> D-Glyceraldehyde 3-phosphate. Reaction R01068 (BSM4216_3693), as in step 4 of module M00001.

Pentose phosphate pathway, non-oxidative phase, fructose-6P => ribose-5P (module M00007, complete in this genome)
Step 1: D-Fructose 6-phosphate + D-Glyceraldehyde 3-phosphate <=> D-Erythrose 4-phosphate + D-Xylulose 5-phosphate (R01067, EC 2.2.1.1). Catalysed by transketolase: BSM4216_1977.
Step 2: D-Erythrose 4-phosphate + D-Fructose 6-phosphate <=> Sedoheptulose 7-phosphate + D-Glyceraldehyde 3-phosphate. Sedoheptulose 7-phosphate + D-Glyceraldehyde 3-phosphate <=> D-Erythrose 4-phosphate + D-Fructose 6-phosphate (R08575, EC 2.2.1.2). Catalysed by transaldolase: BSM4216_3692.
Step 3: Sedoheptulose 7-phosphate + D-Glyceraldehyde 3-phosphate <=> D-Ribose 5-phosphate + D-Xylulose 5-phosphate (R01641, EC 2.2.1.1). Catalysed by transketolase: BSM4216_1977.
Step 4: D-Xylulose 5-phosphate <=> D-Ribulose 5-phosphate. D-Ribulose 5-phosphate <=> D-Xylulose 5-phosphate (R01529, EC 5.1.3.1). Catalysed by ribulose-phosphate 3-epimerase: BSM4216_1534.
Step 5: D-Ribulose 5-phosphate <=> D-Ribose 5-phosphate. Reaction R01056. No gene is listed for this step.

Glycine cleavage system (module M00621, complete in this genome)
Step 1: Glycine + Lipoylprotein <=> [Protein]-S8-aminomethyldihydrolipoyllysine + CO2 (R03425, EC 1.4.4.2). Catalysed by glycine cleavage system P protein (glycine dehydrogenase) subunit 1: BSM4216_2536; glycine cleavage system P protein (glycine dehydrogenase) subunit 2: BSM4216_2535.
Step 2: [Protein]-S8-aminomethyldihydrolipoyllysine + Tetrahydrofolate <=> Dihydrolipoylprotein + 5,10-Methylenetetrahydrofolate + Ammonia (R04125, EC 2.1.2.10). Catalysed by glycine cleavage system T protein (aminomethyltransferase): BSM4216_2537.
Step 3: Dihydrolipoylprotein <=> Lipoylprotein. Dihydrolipoylprotein + NAD+ <=> Lipoylprotein + NADH + H+ (R03815, EC 1.8.1.4). Catalysed by dihydrolipoyl dehydrogenase: BSM4216_0609, BSM4216_1418, BSM4216_2491.
Step 4: From the substrate of step 2: Glycine + Tetrahydrofolate <=> Ammonia + 5,10-Methylenetetrahydrofolate. Glycine + Tetrahydrofolate + NAD+ <=> 5,10-Methylenetetrahydrofolate + Ammonia + CO2 + NADH + H+ (R01221, EC 1.4.1.27). Catalysed by glycine cleavage system P protein (glycine dehydrogenase) subunit 1: BSM4216_2536; glycine cleavage system P protein (glycine dehydrogenase) subunit 2: BSM4216_2535; dihydrolipoyl dehydrogenase: BSM4216_0609, BSM4216_1418, BSM4216_2491; glycine cleavage system T protein (aminomethyltransferase): BSM4216_2537; glycine cleavage system H protein: BSM4216_3121.

Leucine biosynthesis, 2-oxoisovalerate => 2-oxoisocaproate (module M00432, complete in this genome)
Step 1: 3-Methyl-2-oxobutanoic acid + Acetyl-CoA <=> alpha-Isopropylmalate. alpha-Isopropylmalate + CoA <=> Acetyl-CoA + 3-Methyl-2-oxobutanoic acid + H2O (R01213, EC 2.3.3.13). Catalysed by 2-isopropylmalate synthase: BSM4216_0966.
Step 2: alpha-Isopropylmalate => (2R,3S)-3-Isopropylmalate. alpha-Isopropylmalate <=> 2-Isopropylmaleate + H2O (R03968, EC 4.2.1.33). Catalysed by 3-isopropylmalate/(R)-2-methylmalate dehydratase large subunit: BSM4216_0968; 3-isopropylmalate/(R)-2-methylmalate dehydratase small subunit: BSM4216_0969. Then: (2R,3S)-3-Isopropylmalate <=> 2-Isopropylmaleate + H2O (R04001, EC 4.2.1.33). Catalysed by 3-isopropylmalate/(R)-2-methylmalate dehydratase large subunit: BSM4216_0968; 3-isopropylmalate/(R)-2-methylmalate dehydratase small subunit: BSM4216_0969.
Step 3: (2R,3S)-3-Isopropylmalate <=> 4-Methyl-2-oxopentanoate. (2R,3S)-3-Isopropylmalate + NAD+ <=> (2S)-2-Isopropyl-3-oxosuccinate + NADH + H+ (R04426, EC 1.1.1.85). Catalysed by 3-isopropylmalate dehydrogenase: BSM4216_0967. Then: 4-Methyl-2-oxopentanoate + CO2 <=> (2S)-2-Isopropyl-3-oxosuccinate (R01652). Non-enzymatic.

Thiamine salvage pathway, HMP/HET => TMP (module M00899, complete in this genome)
Step 1: 5-(2-Hydroxyethyl)-4-methylthiazole <=> 4-Methyl-5-(2-phosphooxyethyl)thiazole. ATP + 5-(2-Hydroxyethyl)-4-methylthiazole <=> ADP + 4-Methyl-5-(2-phosphooxyethyl)thiazole (R04448, EC 2.7.1.50). Catalysed by hydroxyethylthiazole kinase: BSM4216_2193.
Step 2: New starting compound: 4-Amino-5-hydroxymethyl-2-methylpyrimidine <=> 4-Amino-2-methyl-5-(phosphooxymethyl)pyrimidine. ATP + 4-Amino-5-hydroxymethyl-2-methylpyrimidine <=> ADP + 4-Amino-2-methyl-5-(phosphooxymethyl)pyrimidine (R03471, EC 2.7.1.49). Catalysed by hydroxymethylpyrimidine/phosphomethylpyrimidine kinase: BSM4216_2194.
Step 3: 4-Amino-2-methyl-5-(phosphooxymethyl)pyrimidine <=> 4-Amino-5-hydroxymethyl-2-methylpyrimidine diphosphate. ATP + 4-Amino-2-methyl-5-(phosphooxymethyl)pyrimidine <=> ADP + 4-Amino-5-hydroxymethyl-2-methylpyrimidine diphosphate (R04509, EC 2.7.4.7). Catalysed by hydroxymethylpyrimidine/phosphomethylpyrimidine kinase: BSM4216_2194.
Step 4: 4-Amino-5-hydroxymethyl-2-methylpyrimidine diphosphate + 4-Methyl-5-(2-phosphooxyethyl)thiazole <=> Thiamin monophosphate. 4-Amino-5-hydroxymethyl-2-methylpyrimidine diphosphate + 4-Methyl-5-(2-phosphooxyethyl)thiazole <=> Diphosphate + Thiamin monophosphate (R03223, EC 2.5.1.3). Catalysed by thiamine-phosphate pyrophosphorylase: BSM4216_2192.

Serine biosynthesis, glycerate-3P => serine (module M00020, complete in this genome)
Step 1: 3-Phospho-D-glycerate <=> 3-Phosphonooxypyruvate. 3-Phospho-D-glycerate + NAD+ <=> 3-Phosphonooxypyruvate + NADH + H+ (R01513, EC 1.1.1.95). Catalysed by D-3-phosphoglycerate dehydrogenase / 2-oxoglutarate reductase: BSM4216_0450.
Step 2: 3-Phosphonooxypyruvate <=> O-Phospho-L-serine. O-Phospho-L-serine + 2-Oxoglutarate <=> 3-Phosphonooxypyruvate + L-Glutamate (R04173, EC 2.6.1.52). Catalysed by phosphoserine aminotransferase: BSM4216_0449.
Step 3: O-Phospho-L-serine <=> L-Serine. O-Phospho-L-serine + H2O <=> L-Serine + Orthophosphate (R00582, EC 3.1.3.3). Catalysed by phosphoserine phosphatase: BSM4216_0373.

Proline biosynthesis, glutamate => proline (module M00015, complete in this genome)
Step 1: L-Glutamate <=> L-Glutamyl 5-phosphate. ATP + L-Glutamate <=> ADP + L-Glutamyl 5-phosphate (R00239, EC 2.7.2.11). Catalysed by glutamate 5-kinase: BSM4216_1959.
Step 2: L-Glutamyl 5-phosphate <=> L-Glutamate 5-semialdehyde. L-Glutamate 5-semialdehyde + Orthophosphate + NADP+ <=> L-Glutamyl 5-phosphate + NADPH + H+ (R03313, EC 1.2.1.41). Catalysed by glutamate-5-semialdehyde dehydrogenase: BSM4216_1958.
Step 3: L-Glutamate 5-semialdehyde <=> (S)-1-Pyrroline-5-carboxylate. L-Glutamate 5-semialdehyde <=> (S)-1-Pyrroline-5-carboxylate + H2O (R03314). Non-enzymatic.
Step 4: (S)-1-Pyrroline-5-carboxylate <=> L-Proline. L-Proline + NADP+ <=> (S)-1-Pyrroline-5-carboxylate + NADPH + H+ (R01251, EC 1.5.1.2). Catalysed by pyrroline-5-carboxylate reductase: BSM4216_2448.

Pyruvate oxidation, pyruvate => acetyl-CoA (module M00307, complete in this genome)
Step 1: Pyruvate + Thiamin diphosphate => 2-(alpha-Hydroxyethyl)thiamine diphosphate. Pyruvate + Thiamin diphosphate <=> 2-(alpha-Hydroxyethyl)thiamine diphosphate + CO2 (R00014, EC 1.2.4.1, 2.2.1.6). Catalysed by pyruvate dehydrogenase E1 component subunit alpha: BSM4216_1415; pyruvate dehydrogenase E1 component subunit beta: BSM4216_1416; acetolactate synthase I/II/III large subunit: BSM4216_0963; acetolactate synthase I/III small subunit: BSM4216_0964.
Step 2: 2-(alpha-Hydroxyethyl)thiamine diphosphate + Enzyme N6-(lipoyl)lysine <=> [Dihydrolipoyllysine-residue acetyltransferase] S-acetyldihydrolipoyllysine + Thiamin diphosphate (R03270, EC 1.2.4.1). Catalysed by pyruvate dehydrogenase E1 component subunit alpha: BSM4216_1415; pyruvate dehydrogenase E1 component subunit beta: BSM4216_1416.
Step 3: [Dihydrolipoyllysine-residue acetyltransferase] S-acetyldihydrolipoyllysine => Acetyl-CoA + Enzyme N6-(dihydrolipoyl)lysine. Acetyl-CoA + Enzyme N6-(dihydrolipoyl)lysine <=> CoA + [Dihydrolipoyllysine-residue acetyltransferase] S-acetyldihydrolipoyllysine (R02569, EC 2.3.1.12). Catalysed by pyruvate dehydrogenase E2 component (dihydrolipoyllysine-residue acetyltransferase): BSM4216_0264, BSM4216_0608, BSM4216_1417.
  Alternative to steps 1-3: Pyruvate <=> Acetyl-CoA. Pyruvate + CoA + NAD+ <=> Acetyl-CoA + CO2 + NADH + H+ (R00209, EC 1.2.1.104). Catalysed by pyruvate dehydrogenase E1 component subunit alpha: BSM4216_1415; pyruvate dehydrogenase E1 component subunit beta: BSM4216_1416; dihydrolipoyl dehydrogenase: BSM4216_0609, BSM4216_1418, BSM4216_2491; pyruvate dehydrogenase E2 component (dihydrolipoyllysine-residue acetyltransferase): BSM4216_0264, BSM4216_0608, BSM4216_1417. Alternatively: 2 Reduced ferredoxin + Acetyl-CoA + CO2 + 2 H+ <=> 2 Oxidized ferredoxin + Pyruvate + CoA (R01196, EC 1.2.7.11). Catalysed by 2-oxoglutarate/2-oxoacid ferredoxin oxidoreductase subunit alpha: BSM4216_2038; 2-oxoglutarate/2-oxoacid ferredoxin oxidoreductase subunit beta: BSM4216_2037.
Step 4: Enzyme N6-(dihydrolipoyl)lysine <=> Enzyme N6-(lipoyl)lysine. Reaction R07618 (BSM4216_0609, BSM4216_1418, BSM4216_2491), as in step 6 of module M00009.

Arginine biosynthesis, ornithine => arginine (module M00844, complete in this genome)
Step 1: Carbamoyl phosphate + L-Ornithine <=> L-Citrulline. Carbamoyl phosphate + L-Ornithine <=> Orthophosphate + L-Citrulline (R01398, EC 2.1.3.3). Catalysed by ornithine carbamoyltransferase: BSM4216_0754.
Step 2: L-Citrulline + L-Aspartate <=> N-(L-Arginino)succinate. ATP + L-Citrulline + L-Aspartate <=> AMP + Diphosphate + N-(L-Arginino)succinate (R01954, EC 6.3.4.5). Catalysed by argininosuccinate synthase: BSM4216_2877.
Step 3: N-(L-Arginino)succinate <=> L-Arginine + Fumarate. N-(L-Arginino)succinate <=> Fumarate + L-Arginine (R01086, EC 4.3.2.1). Catalysed by argininosuccinate lyase: BSM4216_2876.

Cysteine biosynthesis, serine => cysteine (module M00021, complete in this genome)
Step 1: L-Serine <=> O-Acetyl-L-serine. L-Serine + Acetyl-CoA <=> O-Acetyl-L-serine + CoA (R00586, EC 2.3.1.30). Catalysed by serine O-acetyltransferase: BSM4216_0117.
Step 2: O-Acetyl-L-serine + Hydrogen sulfide <=> L-Cysteine. O-Acetyl-L-serine + Hydrogen sulfide <=> L-Cysteine + Acetate (R00897, EC 2.5.1.47). Catalysed by cysteine synthase: BSM4216_0083, BSM4216_2939.

Proline degradation, proline => glutamate (module M00970, complete in this genome)
Step 1: L-Proline <=> (S)-1-Pyrroline-5-carboxylate. L-Proline + Quinone <=> (S)-1-Pyrroline-5-carboxylate + Hydroquinone (R01253, EC 1.5.5.2). Catalysed by proline dehydrogenase: BSM4216_3127.
Step 2: (S)-1-Pyrroline-5-carboxylate <=> L-Glutamate 5-semialdehyde. L-Glutamate 5-semialdehyde <=> (S)-1-Pyrroline-5-carboxylate + H2O (R03314). Non-enzymatic.
Step 3: L-Glutamate 5-semialdehyde <=> L-Glutamate. L-Glutamate 5-semialdehyde + NADP+ + H2O <=> L-Glutamate + NADPH + H+ (R13148, EC 1.2.1.88). Catalysed by 1-pyrroline-5-carboxylate dehydrogenase: BSM4216_3042.

UDP-GlcA/GalA biosynthesis, UDP-Glc => UDP-GlcA => UDP-GalA (module M00999, complete in this genome)
Step 1: UDP-glucose <=> UDP-glucuronate. UDP-glucose + H2O + 2 NAD+ <=> UDP-glucuronate + 2 NADH + 2 H+ (R00286, EC 1.1.1.22). Catalysed by UDPglucose 6-dehydrogenase: BSM4216_2126.
Step 2: UDP-glucuronate <=> UDP-D-galacturonate (R01385, EC 5.1.3.6). Catalysed by UDP-glucuronate 4-epimerase: BSM4216_2125.

UDP-ManNAcA biosynthesis, UDP-GlcNAc => UDP-ManNAcA (module M01014, complete in this genome)
Step 1: UDP-N-acetyl-alpha-D-glucosamine <=> UDP-N-acetyl-D-mannosamine (R00420, EC 5.1.3.14). Catalysed by UDP-N-acetylglucosamine 2-epimerase (non-hydrolysing): BSM4216_3665.
Step 2: UDP-N-acetyl-D-mannosamine <=> UDP-N-acetyl-D-mannosaminouronate. UDP-N-acetyl-D-mannosamine + 2 NAD+ + H2O <=> UDP-N-acetyl-D-mannosaminouronate + 2 NADH + 2 H+ (R03317, EC 1.1.1.336). Catalysed by UDP-N-acetyl-D-mannosaminuronic acid dehydrogenase: BSM4216_3571.

beta-Oxidation (module M00087, partly present)
Step 1: Palmitoyl-CoA <=> trans-Hexadec-2-enoyl-CoA. Palmitoyl-CoA + FAD <=> trans-Hexadec-2-enoyl-CoA + FADH2 (R01279, EC 1.3.8.7). Catalysed by acyl-CoA dehydrogenase: BSM4216_1651.
Step 2: trans-Hexadec-2-enoyl-CoA <=> (S)-3-Hydroxyhexadecanoyl-CoA. (S)-3-Hydroxyhexadecanoyl-CoA <=> trans-Hexadec-2-enoyl-CoA + H2O (R04738, EC 4.2.1.17). Catalysed by enoyl-CoA hydratase: BSM4216_2814.
Step 3: (S)-3-Hydroxyhexadecanoyl-CoA <=> 3-Oxopalmitoyl-CoA. Reaction R04737. No gene is listed for this step.
Step 4: 3-Oxopalmitoyl-CoA <=> Tetradecanoyl-CoA + Acetyl-CoA. Tetradecanoyl-CoA + Acetyl-CoA <=> CoA + 3-Oxopalmitoyl-CoA (R03991, EC 2.3.1.16). Catalysed by acetyl-CoA acyltransferase: BSM4216_3124.
Step 5: Tetradecanoyl-CoA <=> trans-Tetradec-2-enoyl-CoA. Tetradecanoyl-CoA + FAD <=> trans-Tetradec-2-enoyl-CoA + FADH2 (R03990, EC 1.3.8.7). Catalysed by acyl-CoA dehydrogenase: BSM4216_1651.
Step 6: trans-Tetradec-2-enoyl-CoA <=> (S)-3-Hydroxytetradecanoyl-CoA. (S)-3-Hydroxytetradecanoyl-CoA <=> trans-Tetradec-2-enoyl-CoA + H2O (R04740, EC 4.2.1.17). Catalysed by enoyl-CoA hydratase: BSM4216_2814.
Step 7: (S)-3-Hydroxytetradecanoyl-CoA <=> 3-Oxotetradecanoyl-CoA. Reaction R04739. No gene is listed for this step.
Step 8: 3-Oxotetradecanoyl-CoA <=> Lauroyl-CoA + Acetyl-CoA. Lauroyl-CoA + Acetyl-CoA <=> CoA + 3-Oxotetradecanoyl-CoA (R03858, EC 2.3.1.16). Catalysed by acetyl-CoA acyltransferase: BSM4216_3124.
Step 9: Lauroyl-CoA <=> 2-trans-Dodecenoyl-CoA. Lauroyl-CoA + FAD <=> 2-trans-Dodecenoyl-CoA + FADH2 (R03857, EC 1.3.8.7). Catalysed by acyl-CoA dehydrogenase: BSM4216_1651.
Step 10: 2-trans-Dodecenoyl-CoA <=> (S)-3-Hydroxydodecanoyl-CoA. (S)-3-Hydroxydodecanoyl-CoA <=> 2-trans-Dodecenoyl-CoA + H2O (R04170, EC 4.2.1.17). Catalysed by enoyl-CoA hydratase: BSM4216_2814.
Step 11: (S)-3-Hydroxydodecanoyl-CoA <=> 3-Oxododecanoyl-CoA. Reaction R04741. No gene is listed for this step.
Step 12: 3-Oxododecanoyl-CoA <=> Decanoyl-CoA + Acetyl-CoA. Decanoyl-CoA + Acetyl-CoA <=> CoA + 3-Oxododecanoyl-CoA (R04742, EC 2.3.1.16). Catalysed by acetyl-CoA acyltransferase: BSM4216_3124.
Step 13: Decanoyl-CoA <=> trans-Dec-2-enoyl-CoA. Decanoyl-CoA + FAD <=> trans-Dec-2-enoyl-CoA + FADH2 (R04754, EC 1.3.8.7). Catalysed by acyl-CoA dehydrogenase: BSM4216_1651.
Step 14: trans-Dec-2-enoyl-CoA <=> (S)-Hydroxydecanoyl-CoA. (S)-Hydroxydecanoyl-CoA <=> trans-Dec-2-enoyl-CoA + H2O (R04744, EC 4.2.1.17). Catalysed by enoyl-CoA hydratase: BSM4216_2814.
Step 15: (S)-Hydroxydecanoyl-CoA <=> 3-Oxodecanoyl-CoA. Reaction R04743. No gene is listed for this step.
Step 16: 3-Oxodecanoyl-CoA <=> Octanoyl-CoA + Acetyl-CoA. Octanoyl-CoA + Acetyl-CoA <=> CoA + 3-Oxodecanoyl-CoA (R03778, EC 2.3.1.16). Catalysed by acetyl-CoA acyltransferase: BSM4216_3124.
Step 17: Octanoyl-CoA <=> trans-Oct-2-enoyl-CoA. Octanoyl-CoA + FAD <=> trans-Oct-2-enoyl-CoA + FADH2 (R03777, EC 1.3.8.7). Catalysed by acyl-CoA dehydrogenase: BSM4216_1651.
Step 18: trans-Oct-2-enoyl-CoA <=> (S)-3-Hydroxyoctanoyl-CoA. (S)-3-Hydroxyoctanoyl-CoA <=> trans-Oct-2-enoyl-CoA + H2O (R04746, EC 4.2.1.17). Catalysed by enoyl-CoA hydratase: BSM4216_2814.
Step 19: (S)-3-Hydroxyoctanoyl-CoA <=> 3-Oxooctanoyl-CoA. Reaction R04745. No gene is listed for this step.
Step 20: 3-Oxooctanoyl-CoA <=> Hexanoyl-CoA + Acetyl-CoA. Hexanoyl-CoA + Acetyl-CoA <=> CoA + 3-Oxooctanoyl-CoA (R04747, EC 2.3.1.16). Catalysed by acetyl-CoA acyltransferase: BSM4216_3124.
Step 21: Hexanoyl-CoA <=> trans-Hex-2-enoyl-CoA. Hexanoyl-CoA + FAD <=> trans-Hex-2-enoyl-CoA + FADH2 (R04751, EC 1.3.8.1, 1.3.8.7). Catalysed by butyryl-CoA dehydrogenase: BSM4216_3703; acyl-CoA dehydrogenase: BSM4216_1651.
Step 22: trans-Hex-2-enoyl-CoA <=> (S)-Hydroxyhexanoyl-CoA. Reaction R04749. No gene is listed for this step.
Step 23: (S)-Hydroxyhexanoyl-CoA <=> 3-Oxohexanoyl-CoA. Reaction R04748. No gene is listed for this step.
Step 24: 3-Oxohexanoyl-CoA <=> Butanoyl-CoA + Acetyl-CoA. Acetyl-CoA + Butanoyl-CoA <=> CoA + 3-Oxohexanoyl-CoA (R01177, EC 2.3.1.16, 2.3.1.9). Catalysed by acetyl-CoA C-acetyltransferase: BSM4216_0389, BSM4216_2113, BSM4216_3706; acetyl-CoA acyltransferase: BSM4216_3124.
Step 25: Butanoyl-CoA <=> Crotonoyl-CoA. Butanoyl-CoA + FAD <=> FADH2 + Crotonoyl-CoA (R01175, EC 1.3.8.1, 1.3.8.7). Catalysed by butyryl-CoA dehydrogenase: BSM4216_3703; acyl-CoA dehydrogenase: BSM4216_1651.
Step 26: Crotonoyl-CoA <=> (S)-3-Hydroxybutanoyl-CoA. (S)-3-Hydroxybutanoyl-CoA <=> Crotonoyl-CoA + H2O (R03026, EC 4.2.1.150, 4.2.1.17). Catalysed by short-chain-enoyl-CoA hydratase: BSM4216_1024, BSM4216_3146; enoyl-CoA hydratase: BSM4216_2814.
Step 27: (S)-3-Hydroxybutanoyl-CoA <=> Acetoacetyl-CoA. Reaction R01975. No gene is listed for this step.
Step 28: Acetoacetyl-CoA <=> Acetyl-CoA. 2 Acetyl-CoA <=> CoA + Acetoacetyl-CoA (R00238, EC 2.3.1.16, 2.3.1.9). Catalysed by acetyl-CoA C-acetyltransferase: BSM4216_0389, BSM4216_2113, BSM4216_3706; acetyl-CoA acyltransferase: BSM4216_3124.

Pentose phosphate pathway (Pentose phosphate cycle) (module M00004, partly present)
Step 1: beta-D-Glucose 6-phosphate <=> D-Glucono-1,5-lactone 6-phosphate. beta-D-Glucose 6-phosphate + NADP+ <=> D-Glucono-1,5-lactone 6-phosphate + NADPH + H+ (R02736, EC 1.1.1.363, 1.1.1.49). Catalysed by glucose-6-phosphate 1-dehydrogenase: BSM4216_0643, BSM4216_2451. Alternatively: beta-D-Glucose 6-phosphate + NAD+ <=> D-Glucono-1,5-lactone 6-phosphate + NADH + H+ (R10907, EC 1.1.1.363). Catalysed by glucose-6-phosphate 1-dehydrogenase: BSM4216_0643, BSM4216_2451.
Step 2: D-Glucono-1,5-lactone 6-phosphate <=> 6-Phospho-D-gluconate. Reaction R02035. No gene is listed for this step.
Step 3: 6-Phospho-D-gluconate <=> D-Ribulose 5-phosphate. 6-Phospho-D-gluconate + NADP+ <=> D-Ribulose 5-phosphate + CO2 + NADPH + H+ (R01528, EC 1.1.1.44). Catalysed by 6-phosphogluconate dehydrogenase: BSM4216_0386, BSM4216_0644, BSM4216_2473. Alternatively: 6-Phospho-D-gluconate + NAD+ <=> D-Ribulose 5-phosphate + CO2 + NADH + H+ (R10221, EC 1.1.1.343). Catalysed by 6-phosphogluconate dehydrogenase: BSM4216_0386, BSM4216_0644, BSM4216_2473.
Step 4: D-Ribulose 5-phosphate <=> D-Xylulose 5-phosphate. Reaction R01529 (BSM4216_1534), as in step 4 of module M00007.
Step 5: From the product of step 3: D-Ribulose 5-phosphate <=> D-Ribose 5-phosphate. Reaction R01056. No gene is listed for this step.
Step 6: D-Ribose 5-phosphate + D-Xylulose 5-phosphate <=> Sedoheptulose 7-phosphate + D-Glyceraldehyde 3-phosphate. Reaction R01641 (BSM4216_1977), as in step 3 of module M00007.
Step 7: Sedoheptulose 7-phosphate + D-Glyceraldehyde 3-phosphate <=> D-Erythrose 4-phosphate + D-Fructose 6-phosphate. Reaction R08575 (BSM4216_3692), as in step 2 of module M00007.
Step 8: D-Erythrose 4-phosphate + D-Xylulose 5-phosphate <=> D-Fructose 6-phosphate + D-Glyceraldehyde 3-phosphate. Reaction R01067 (BSM4216_1977), as in step 1 of module M00007.
Step 9: D-Fructose 6-phosphate <=> alpha-D-Glucose 6-phosphate. Reaction R13199 (BSM4216_0646, BSM4216_3038), as in step 2 of module M00001.
Step 10: alpha-D-Glucose 6-phosphate <=> beta-D-Glucose 6-phosphate (R02739, EC 5.3.1.9). Catalysed by glucose-6-phosphate isomerase: BSM4216_0646, BSM4216_3038.

Heme biosynthesis, plants and bacteria, glutamate => heme (module M00121, partly present)
Step 1: L-Glutamate <=> L-Glutamyl-tRNA(Glu). tRNA(Glu) + L-Glutamate + ATP <=> L-Glutamyl-tRNA(Glu) + Diphosphate + AMP (R05578, EC 6.1.1.24). Catalysed by nondiscriminating glutamyl-tRNA synthetase: BSM4216_0115.
Step 2: L-Glutamyl-tRNA(Glu) <=> (S)-4-Amino-5-oxopentanoate. Reaction R04109 (BSM4216_2773), as in step 1 of module M00926.
Step 3: (S)-4-Amino-5-oxopentanoate <=> 5-Aminolevulinate. Reaction R02272 (BSM4216_0828, BSM4216_2768), as in step 2 of module M00926.
Step 4: 5-Aminolevulinate <=> Porphobilinogen. Reaction R00036 (BSM4216_2769), as in step 3 of module M00926.
Step 5: Porphobilinogen <=> Hydroxymethylbilane. Reaction R00084 (BSM4216_2771), as in step 4 of module M00926.
Step 6: Hydroxymethylbilane <=> Uroporphyrinogen III. Reaction R03165 (BSM4216_1729, BSM4216_2770), as in step 5 of module M00926.
Step 7: Uroporphyrinogen III <=> Coproporphyrinogen III. Reaction R03197 (BSM4216_1013), as in step 6 of module M00926.
Step 8: Coproporphyrinogen III <=> Protoporphyrinogen IX. Coproporphyrinogen III + 2 S-Adenosyl-L-methionine <=> Protoporphyrinogen IX + 2 CO2 + 2 L-Methionine + 2 5'-Deoxyadenosine (R06895, EC 1.3.98.3). Catalysed by oxygen-independent coproporphyrinogen III oxidase: BSM4216_0988, BSM4216_2634.
Step 9: Protoporphyrinogen IX <=> Protoporphyrin. Protoporphyrinogen IX + 3 Oxygen <=> Protoporphyrin + 3 Hydrogen peroxide (R03222, EC 1.3.3.4). Catalysed by protoporphyrinogen/coproporphyrinogen III oxidase: BSM4216_1015.
Step 10: Protoporphyrin <=> Heme. Protoporphyrin + Fe2+ <=> Heme + 2 H+ (R00310, EC 4.98.1.1). Catalysed by protoporphyrin/coproporphyrin ferrochelatase: BSM4216_1014.

Lysine biosynthesis, succinyl-DAP pathway, aspartate => lysine (module M00016, partly present)
Step 1: L-Aspartate <=> 4-Phospho-L-aspartate. Reaction R00480 (BSM4216_0347, BSM4216_2063, BSM4216_2806), as in step 1 of module M00525.
Step 2: 4-Phospho-L-aspartate <=> L-Aspartate 4-semialdehyde. Reaction R02291 (BSM4216_2064), as in step 2 of module M00525.
Step 3: L-Aspartate 4-semialdehyde <=> (2S,4S)-4-Hydroxy-2,3,4,5-tetrahydrodipicolinate. Reaction R10147 (BSM4216_2062), as in step 3 of module M00525.
Step 4: (2S,4S)-4-Hydroxy-2,3,4,5-tetrahydrodipicolinate <=> 2,3,4,5-Tetrahydrodipicolinate. Reaction R04198 (BSM4216_2320), as in step 4 of module M00525. Alternatively: Reaction R04199 (BSM4216_2320), as in step 4 of module M00525.
Step 5: 2,3,4,5-Tetrahydrodipicolinate <=> N-Succinyl-2-L-amino-6-oxoheptanedioate. Reaction R04365. No gene is listed for this step.
Step 6: N-Succinyl-2-L-amino-6-oxoheptanedioate <=> N-Succinyl-LL-2,6-diaminoheptanedioate. N-Succinyl-LL-2,6-diaminoheptanedioate + 2-Oxoglutarate <=> N-Succinyl-2-L-amino-6-oxoheptanedioate + L-Glutamate (R04475, EC 2.6.1.17). Catalysed by acetylornithine/N-succinyldiaminopimelate aminotransferase: BSM4216_3401.
Step 7: N-Succinyl-LL-2,6-diaminoheptanedioate <=> LL-2,6-Diaminoheptanedioate. N-Succinyl-LL-2,6-diaminoheptanedioate + H2O <=> Succinate + LL-2,6-Diaminoheptanedioate (R02734, EC 3.5.1.18). Catalysed by succinyl-diaminopimelate desuccinylase: BSM4216_2143, BSM4216_2942.
Step 8: LL-2,6-Diaminoheptanedioate <=> meso-2,6-Diaminoheptanedioate. Reaction R02735 (BSM4216_2199), as in step 8 of module M00525.
Step 9: meso-2,6-Diaminoheptanedioate <=> L-Lysine. Reaction R00451 (BSM4216_2415), as in step 9 of module M00525.

Riboflavin biosynthesis, plants and bacteria, GTP => riboflavin/FMN/FAD (module M00125, partly present)
Step 1: GTP <=> 2,5-Diamino-6-(5-phospho-D-ribosylamino)pyrimidin-4(3H)-one. GTP + 4 H2O <=> Formate + 2,5-Diamino-6-(5-phospho-D-ribosylamino)pyrimidin-4(3H)-one + 2 Orthophosphate (R00425, EC 3.5.4.25). Catalysed by 3,4-dihydroxy 2-butanone 4-phosphate synthase / GTP cyclohydrolase II: BSM4216_2201.
Step 2: 2,5-Diamino-6-(5-phospho-D-ribosylamino)pyrimidin-4(3H)-one <=> 5-Amino-6-(5'-phosphoribosylamino)uracil. 2,5-Diamino-6-(5-phospho-D-ribosylamino)pyrimidin-4(3H)-one + H2O <=> 5-Amino-6-(5'-phosphoribosylamino)uracil + Ammonia (R03459, EC 3.5.4.26). Catalysed by diaminohydroxyphosphoribosylaminopyrimidine deaminase / 5-amino-6-(5-phosphoribosylamino)uracil reductase: BSM4216_2203.
Step 3: 5-Amino-6-(5'-phosphoribosylamino)uracil <=> 5-Amino-6-(5'-phospho-D-ribitylamino)uracil. 5-Amino-6-(5'-phospho-D-ribitylamino)uracil + NADP+ <=> 5-Amino-6-(5'-phosphoribosylamino)uracil + NADPH + H+ (R03458, EC 1.1.1.193). Catalysed by diaminohydroxyphosphoribosylaminopyrimidine deaminase / 5-amino-6-(5-phosphoribosylamino)uracil reductase: BSM4216_2203.
Step 4: 5-Amino-6-(5'-phospho-D-ribitylamino)uracil <=> 5-Amino-6-(1-D-ribitylamino)uracil. Reaction R07280. No gene is listed for this step.
Step 5: New starting compound: D-Ribulose 5-phosphate <=> L-3,4-Dihydroxybutan-2-one 4-phosphate. D-Ribulose 5-phosphate <=> L-3,4-Dihydroxybutan-2-one 4-phosphate + Formate (R07281, EC 4.1.99.12). Catalysed by 3,4-dihydroxy 2-butanone 4-phosphate synthase / GTP cyclohydrolase II: BSM4216_2201.
Step 6: 5-Amino-6-(1-D-ribitylamino)uracil + L-3,4-Dihydroxybutan-2-one 4-phosphate <=> 6,7-Dimethyl-8-(D-ribityl)lumazine. 5-Amino-6-(1-D-ribitylamino)uracil + L-3,4-Dihydroxybutan-2-one 4-phosphate <=> 6,7-Dimethyl-8-(D-ribityl)lumazine + 2 H2O + Orthophosphate (R04457, EC 2.5.1.78). Catalysed by 6,7-dimethyl-8-ribityllumazine synthase: BSM4216_2200.
Step 7: 6,7-Dimethyl-8-(D-ribityl)lumazine <=> Riboflavin. 2 6,7-Dimethyl-8-(D-ribityl)lumazine <=> Riboflavin + 5-Amino-6-(1-D-ribitylamino)uracil (R00066, EC 2.5.1.9). Catalysed by riboflavin synthase: BSM4216_2202.
Step 8: Riboflavin <=> FMN. ATP + Riboflavin <=> ADP + FMN (R00549, EC 2.7.1.26). Catalysed by riboflavin kinase / FMN adenylyltransferase: BSM4216_1629.
Step 9: FMN <=> FAD. ATP + FMN <=> Diphosphate + FAD (R00161, EC 2.7.7.2). Catalysed by riboflavin kinase / FMN adenylyltransferase: BSM4216_1629.

C5 isoprenoid biosynthesis, non-mevalonate pathway (module M00096, partly present)
Step 1: D-Glyceraldehyde 3-phosphate + Pyruvate <=> 1-Deoxy-D-xylulose 5-phosphate. Pyruvate + D-Glyceraldehyde 3-phosphate <=> 1-Deoxy-D-xylulose 5-phosphate + CO2 (R05636, EC 2.2.1.7). Catalysed by 1-deoxy-D-xylulose-5-phosphate synthase: BSM4216_2504.
Step 2: 1-Deoxy-D-xylulose 5-phosphate <=> 2-C-Methyl-D-erythritol 4-phosphate. 2-C-Methyl-D-erythritol 4-phosphate + NADP+ <=> 1-Deoxy-D-xylulose 5-phosphate + NADPH + H+ (R05688, EC 1.1.1.267). Catalysed by 1-deoxy-D-xylulose-5-phosphate reductoisomerase: BSM4216_1616.
Step 3: 2-C-Methyl-D-erythritol 4-phosphate <=> 4-(Cytidine 5'-diphospho)-2-C-methyl-D-erythritol. 2-C-Methyl-D-erythritol 4-phosphate + CTP <=> 4-(Cytidine 5'-diphospho)-2-C-methyl-D-erythritol + Diphosphate (R05633, EC 2.7.7.60). Catalysed by 2-C-methyl-D-erythritol 4-phosphate cytidylyltransferase: BSM4216_0112.
Step 4: 4-(Cytidine 5'-diphospho)-2-C-methyl-D-erythritol <=> 2-Phospho-4-(cytidine 5'-diphospho)-2-C-methyl-D-erythritol. 4-(Cytidine 5'-diphospho)-2-C-methyl-D-erythritol + ATP <=> 2-Phospho-4-(cytidine 5'-diphospho)-2-C-methyl-D-erythritol + ADP (R05634, EC 2.7.1.148). Catalysed by 4-diphosphocytidyl-2-C-methyl-D-erythritol kinase: BSM4216_0053.
Step 5: 2-Phospho-4-(cytidine 5'-diphospho)-2-C-methyl-D-erythritol <=> 2-C-Methyl-D-erythritol 2,4-cyclodiphosphate. 2-Phospho-4-(cytidine 5'-diphospho)-2-C-methyl-D-erythritol <=> 2-C-Methyl-D-erythritol 2,4-cyclodiphosphate + CMP (R05637, EC 4.6.1.12). Catalysed by 2-C-methyl-D-erythritol 2,4-cyclodiphosphate synthase: BSM4216_0113.
Step 6: 2-C-Methyl-D-erythritol 2,4-cyclodiphosphate <=> 1-Hydroxy-2-methyl-2-butenyl 4-diphosphate. 2-C-Methyl-D-erythritol 2,4-cyclodiphosphate + 2 Reduced ferredoxin <=> 1-Hydroxy-2-methyl-2-butenyl 4-diphosphate + H2O + 2 Oxidized ferredoxin (R08689, EC 1.17.7.1). Catalysed by (E)-4-hydroxy-3-methylbut-2-enyl-diphosphate synthase: BSM4216_2585. Alternatively: 1-Hydroxy-2-methyl-2-butenyl 4-diphosphate + H2O + Oxidized flavodoxin <=> 2-C-Methyl-D-erythritol 2,4-cyclodiphosphate + Reduced flavodoxin (R10859, EC 1.17.7.3). Catalysed by (E)-4-hydroxy-3-methylbut-2-enyl-diphosphate synthase: BSM4216_2585.
Step 7: 1-Hydroxy-2-methyl-2-butenyl 4-diphosphate <=> Isopentenyl diphosphate. 1-Hydroxy-2-methyl-2-butenyl 4-diphosphate + 2 Reduced ferredoxin + 2 H+ <=> Isopentenyl diphosphate + 2 Oxidized ferredoxin + H2O (R05884, EC 1.17.7.4). Catalysed by 4-hydroxy-3-methylbut-2-en-1-yl diphosphate reductase: BSM4216_2596.
Step 8: Isopentenyl diphosphate <=> Dimethylallyl diphosphate. Reaction R01123. No gene is listed for this step.

Pimeloyl-ACP biosynthesis, BioC-BioH pathway, malonyl-ACP => pimeloyl-ACP (module M00572, partly present)
Step 1: Malonyl-[acyl-carrier protein] <=> Malonyl-[acp] methyl ester. S-Adenosyl-L-methionine + Malonyl-[acyl-carrier protein] <=> S-Adenosyl-L-homocysteine + Malonyl-[acp] methyl ester (R09543, EC 2.1.1.197). Catalysed by malonyl-CoA O-methyltransferase: BSM4216_1383.
Step 2: Malonyl-[acp] methyl ester <=> 3-Ketoglutaryl-[acp] methyl ester. Malonyl-[acp] methyl ester + Malonyl-[acyl-carrier protein] <=> 3-Ketoglutaryl-[acp] methyl ester + CO2 + Acyl-carrier protein (R10115, EC 2.3.1.179). Catalysed by 3-oxoacyl-[acyl-carrier-protein] synthase II: BSM4216_1074.
Step 3: 3-Ketoglutaryl-[acp] methyl ester <=> 3-Hydroxyglutaryl-[acp] methyl ester. 3-Ketoglutaryl-[acp] methyl ester + NADPH + H+ <=> 3-Hydroxyglutaryl-[acp] methyl ester + NADP+ (R10116, EC 1.1.1.100). Catalysed by 3-oxoacyl-[acyl-carrier protein] reductase: BSM4216_1373, BSM4216_1545, BSM4216_1812, BSM4216_2053, BSM4216_2213, BSM4216_3266.
Step 4: 3-Hydroxyglutaryl-[acp] methyl ester <=> Enoylglutaryl-[acp] methyl ester. Reaction R10117. No gene is listed for this step.
